Organism: Mus musculus
Category: Metabolic
Propagated by homology from PW033688

Summary
A triglyceride (TG, triacylglycerol, TAG, or triacylglyceride) is an ester derived from glycerol and three fatty acids. Triglycerides are the main constituents of body fat in humans and other animals, as well as vegetable fat. They are also present in the blood to enable the bidirectional transference of adipose fat and blood glucose from the liver, and are a major component of human skin oils. (Wikipedia) De novo biosynthesis of triglycerides is also known as the phosphatidic acid pathway, and it is mainly associated with the liver and adipose tissue. All membrane-localized enzymes are coloured dark green in the image. First, dihydroxyacetone phosphate (or glycerone phosphate) from glycolysis is used by the cytosolic enzyme glycerol-3-phosphate dehydrogenase [NAD(+)] to synthesize sn-glycerol 3-phosphate. Second, the mitochondrial outer membrane enzyme glycerol-3-phosphate acyltransferase esterifies an acyl-group to the sn-1 position of sn-glycerol 3-phosphate to form 1-acyl-sn-glycerol 3-phosphate (lysophosphatidic acid or LPA). The next three steps are localized to the endoplasmic reticulum membrane. The enzyme 1-acyl-sn-glycerol-3-phosphate acyltransferase converts LPA into phosphatidic acid (1,2-diacyl-sn-glycerol 3-phosphate) by esterifying an acyl-group to the sn-2 position of the glycerol backbone. Next, magnesium-dependent phosphatidate phosphatase catalyzes the conversion of phosphatidic acid into diacylglycerol. Last, the enzyme diacylglycerol O-acyltransferase synthesizes triacylglycerol from diacylglycerol and a fatty acyl-CoA.

Reactions among these elements
1. Dihydroxyacetone phosphate + NADH => Glycerol 3-phosphate + NAD; enzyme: Glycerol-3-phosphate dehydrogenase [NAD(+)], cytoplasmic (Gpd1)
2. LysoPA(16:0/0:0) + Dihomo-γ-Linolenoyl-CoA => Coenzyme A + PA(16:0/20:3(8Z,11Z,14Z)); enzyme: 1-Acyl-sn-glycerol-3-phosphate acyltransferase (Agpat2)
3. PA(16:0/20:3(8Z,11Z,14Z)) + Water => DG(16:0/20:3(8Z,11Z,14Z)/0:0) + Phosphate; enzyme: Phosphatidate phosphatase (Lpin1)
4. DG(16:0/20:3(8Z,11Z,14Z)/0:0) + Palmitoleyl-CoA => TG(16:0/20:3(8Z,11Z,14Z)/16:1(9Z)) + Coenzyme A; enzyme: Diacylglycerol O-acyltransferase

Proteins
Glycerol-3-phosphate dehydrogenase [NAD(+)], cytoplasmic (Gpd1, P13707); Glycerol-3-phosphate dehydrogenase [NAD(+)], cytoplasmic (Gpd1, Q5DTS5); Glycerol-3-phosphate acyltransferase; 1-acyl-sn-glycerol-3-phosphate acyltransferase

Genes in the diagram
Gpam, Agpat1, Lpin1, Dgat1

Metabolites
Coenzyme A; DG(16:0/20:3(8Z,11Z,14Z)/0:0); Dihomo-γ-Linolenoyl-CoA; Dihydroxyacetone phosphate; Glycerol 3-phosphate; Hydrogen Ion; LysoPA(16:0/0:0); NAD; NADH; PA(16:0/20:3(8Z,11Z,14Z)); Palmitoleyl-CoA; Phosphate; TG(16:0/20:3(8Z,11Z,14Z)/16:1(9Z)); Water

Pathway: De Novo Triacylglycerol Biosynthesis TG(16:0/20:3(8Z,11Z,14Z)/16:1(9Z)) (PW141770)